Path2Models BMID000000140641: Nitrotoluene degradation
Organism: Acinetobacter baumannii MDR-ZJ06
3 reactions and 1 gene.
The model assigns no subsystems; reactions are grouped by the KEGG pathway of their KEGG reaction, so a group may be only a fragment of its pathway. Arrows are two-way because the pipeline did not curate directions.

1. R08042, EC 1.-.-.-
   H2O + 2-hydroxylamino-4,6-dinitrotoluene + 2 NAD(+) <=> 2 H(+) + 2 NADH(2-) + 2,4,6-trinitrotoluene  (intracellular)
   Genes: ABZJ_02463

2. R08017, EC 1.-.-.-
   2 H(+) + 2 NADH(2-) + 2,4,6-trinitrotoluene <=> 4-hydroxylamino-2,6-dinitrotoluene + H2O + 2 NAD(+)  (intracellular)
   Genes: ABZJ_02463

3. R08014, EC 1.-.-.-, 1.7.1.-
   2 H(+) + 2,4,6-trinitrotoluene + 2 NADPH <=> 4-hydroxylamino-2,6-dinitrotoluene + H2O + 2 NADP(+)  (intracellular)
   Genes: ABZJ_02463